One subsystem of AGORA2 Escherichia coli DEC4D, a genome-scale metabolic model of Escherichia coli DEC4D, version 2.01: 1124 reactions (part 1 of 5).

1. 1,5-Diaminopentane diffusion extracellular to periplasm
   1,5-Diaminopentane [extracellular space] <=> 1,5-Diaminopentane [periplasm]

2. Lysine/Cadaverine antiporter, periplasmatic
   1,5-Diaminopentane [cytosol] + H+ [periplasm] + L-lysine [periplasm] <=> 1,5-Diaminopentane [periplasm] + H+ [cytosol] + L-lysine [cytosol]

3. L-lysine reversible transport via proton symport, periplasmatic
   H+ [periplasm] + L-lysine [periplasm] <=> H+ [cytosol] + L-lysine [cytosol]

4. L-lysine transport out via proton antiport (cytoplasm to extracellular), periplasmatic
   H+ [periplasm] + L-lysine [cytosol] => H+ [cytosol] + L-lysine [periplasm]

5. L-lysine diffusion extracellular to periplasm
   L-lysine [extracellular space] <=> L-lysine [periplasm]

6. L-lysine transport via ABC system, periplasmatic, EC 3.6.3.21
   ATP [cytosol] + H2O [cytosol] + L-lysine [periplasm] => ADP [cytosol] + H+ [cytosol] + L-lysine [cytosol] + phosphate [cytosol]

7. 1,5-Diaminopentane (cadaverine) export, periplasmatic
   1,5-Diaminopentane [cytosol] => 1,5-Diaminopentane [periplasm]

8. 1-hydroxy S-ibuprofen-glucuronide diffusion extracellular to periplasm
   1-hydroxy S-ibuprofen-glucuronide [extracellular space] <=> 1-hydroxy S-ibuprofen-glucuronide [periplasm]

9. Glucuronate transport in via proton symport (in),1-hydroxy S-ibuprofen-glucuronide, periplasmatic
   1-hydroxy S-ibuprofen-glucuronide [periplasm] + H+ [periplasm] => 1-hydroxy S-ibuprofen-glucuronide [cytosol] + H+ [cytosol]

10. beta-glucuronidase reaction product export,1-hydroxy S-ibuprofen, periplasmatic
   1-hydroxy S-ibuprofen [cytosol] => 1-hydroxy S-ibuprofen [periplasm]

11. 1-hydroxy S-ibuprofen diffusion extracellular to periplasm
   1-hydroxy S-ibuprofen [extracellular space] <=> 1-hydroxy S-ibuprofen [periplasm]

12. 1-OH-midazolam-glucuronide diffusion extracellular to periplasm
   1-OH-midazolam-glucuronide [extracellular space] <=> 1-OH-midazolam-glucuronide [periplasm]

13. Glucuronate transport in via proton symport 1-OH-midazolam-glucuronide, periplasmatic
   1-OH-midazolam-glucuronide [periplasm] + H+ [periplasm] => 1-OH-midazolam-glucuronide [cytosol] + H+ [cytosol]

14. beta-glucuronidase reaction product export 1-OH-midazolam, periplasmatic
   1-OH-midazolam [cytosol] => 1-OH-midazolam [periplasm]

15. 1-OH-midazolam diffusion extracellular to periplasm
   1-OH-midazolam [extracellular space] <=> 1-OH-midazolam [periplasm]

16. meso-2,6-Diaminoheptanedioate diffusion extracellular to periplasm
   meso-2,6-Diaminoheptanedioate [extracellular space] <=> meso-2,6-Diaminoheptanedioate [periplasm]

17. meso-2,6-Diaminoheptanedioate transport via proton symport, reversible, periplasmatic
   meso-2,6-Diaminoheptanedioate [periplasm] + H+ [periplasm] <=> meso-2,6-Diaminoheptanedioate [cytosol] + H+ [cytosol]

18. 2-Dehydro-3-deoxy-D-gluconate diffusion extracellular to periplasm
   2-Dehydro-3-deoxy-D-gluconate [extracellular space] <=> 2-Dehydro-3-deoxy-D-gluconate [periplasm]

19. 2-dehydro-3-deoxy-D-gluconate transport via proton symport, reversible, periplasmatic
   2-Dehydro-3-deoxy-D-gluconate [periplasm] + H+ [periplasm] <=> 2-Dehydro-3-deoxy-D-gluconate [cytosol] + H+ [cytosol]

20. 2-hydroxy-atorvastatin-acyl-glucuronide diffusion extracellular to periplasm
   2-hydroxy-atorvastatin-acyl-glucuronide [extracellular space] <=> 2-hydroxy-atorvastatin-acyl-glucuronide [periplasm]

21. Glucuronate transport in via proton symport 2-hydroxy-atorvastatin-acyl-glucuronide, periplasmatic
   2-hydroxy-atorvastatin-acyl-glucuronide [periplasm] + H+ [periplasm] => 2-hydroxy-atorvastatin-acyl-glucuronide [cytosol] + H+ [cytosol]

22. beta-glucuronidase reaction product export 2-hydroxy-atorvastatin-acid / ortho-hydroxy-atorvastatin acid, periplasmatic
   2-hydroxy-atorvastatin-acid / ortho-hydroxy-atorvastatin acid [cytosol] => 2-hydroxy-atorvastatin-acid / ortho-hydroxy-atorvastatin acid [periplasm]

23. 2-hydroxy-atorvastatin-acid / ortho-hydroxy-atorvastatin acid diffusion extracellular to periplasm
   2-hydroxy-atorvastatin-acid / ortho-hydroxy-atorvastatin acid [extracellular space] <=> 2-hydroxy-atorvastatin-acid / ortho-hydroxy-atorvastatin acid [periplasm]

24. 2-hydroxy-atorvastatin-lactone-glucuronide diffusion extracellular to periplasm
   2-hydroxy-atorvastatin-lactone-glucuronide [extracellular space] <=> 2-hydroxy-atorvastatin-lactone-glucuronide [periplasm]

25. Glucuronate transport in via proton symport 2-hydroxy-atorvastatin-lactone-glucuronide, periplasmatic
   2-hydroxy-atorvastatin-lactone-glucuronide [periplasm] + H+ [periplasm] => 2-hydroxy-atorvastatin-lactone-glucuronide [cytosol] + H+ [cytosol]

26. beta-glucuronidase reaction product export 2-hydroxy-atorvastatin-lactone / ortho-hydroxy-atorvastatin lactone, periplasmatic
   2-hydroxy-atorvastatin-lactone / ortho-hydroxy-atorvastatin lactone [cytosol] => 2-hydroxy-atorvastatin-lactone / ortho-hydroxy-atorvastatin lactone [periplasm]

27. 2-hydroxy-atorvastatin-lactone / ortho-hydroxy-atorvastatin lactone diffusion extracellular to periplasm
   2-hydroxy-atorvastatin-lactone / ortho-hydroxy-atorvastatin lactone [extracellular space] <=> 2-hydroxy-atorvastatin-lactone / ortho-hydroxy-atorvastatin lactone [periplasm]

28. 2-hydroxy S-ibuprofen-glucuronide diffusion extracellular to periplasm
   2-hydroxy S-ibuprofen-glucuronide [extracellular space] <=> 2-hydroxy S-ibuprofen-glucuronide [periplasm]

29. Glucuronate transport in via proton symport (in),2-hydroxy S-ibuprofen-glucuronide, periplasmatic
   2-hydroxy S-ibuprofen-glucuronide [periplasm] + H+ [periplasm] => 2-hydroxy S-ibuprofen-glucuronide [cytosol] + H+ [cytosol]

30. beta-glucuronidase reaction product export,2-hydroxy-S-ibuprofen, periplasmatic
   2-hydroxy-S-ibuprofen [cytosol] => 2-hydroxy-S-ibuprofen [periplasm]

31. 2-hydroxy-S-ibuprofen diffusion extracellular to periplasm
   2-hydroxy-S-ibuprofen [extracellular space] <=> 2-hydroxy-S-ibuprofen [periplasm]

32. 2-Oxobutanoate diffusion extracellular to periplasm
   2-Oxobutanoate [extracellular space] <=> 2-Oxobutanoate [periplasm]

33. 2-Oxobutanoate transport via proton symport, reversible, periplasmatic
   2-Oxobutanoate [periplasm] + H+ [periplasm] <=> 2-Oxobutanoate [cytosol] + H+ [cytosol]

34. 2-Hydroxy Carbamazepine Glucuronide diffusion extracellular to periplasm
   2-Hydroxy Carbamazepine Glucuronide [extracellular space] <=> 2-Hydroxy Carbamazepine Glucuronide [periplasm]

35. Glucuronate transport in via proton symport 2-Hydroxy Carbamazepine Glucuronide, periplasmatic
   2-Hydroxy Carbamazepine Glucuronide [periplasm] + H+ [periplasm] => 2-Hydroxy Carbamazepine Glucuronide [cytosol] + H+ [cytosol]

36. beta-glucuronidase reaction product export 2-Hydroxycarbamazepine, periplasmatic
   2-Hydroxycarbamazepine [cytosol] => 2-Hydroxycarbamazepine [periplasm]

37. 2-Hydroxycarbamazepine diffusion extracellular to periplasm
   2-Hydroxycarbamazepine [extracellular space] <=> 2-Hydroxycarbamazepine [periplasm]

38. 2-Hydroxymetronidazole Glucuronide diffusion extracellular to periplasm
   2-Hydroxymetronidazole Glucuronide [extracellular space] <=> 2-Hydroxymetronidazole Glucuronide [periplasm]

39. Glucuronate transport in via proton symport 2-Hydroxymetronidazole Glucuronide, periplasmatic
   2-Hydroxymetronidazole Glucuronide [periplasm] + H+ [periplasm] => 2-Hydroxymetronidazole Glucuronide [cytosol] + H+ [cytosol]

40. beta-glucuronidase reaction product export 2-Hydroxymetronidazole, periplasmatic
   2-Hydroxymetronidazole [cytosol] => 2-Hydroxymetronidazole [periplasm]

41. 2-Hydroxymetronidazole diffusion extracellular to periplasm
   2-Hydroxymetronidazole [extracellular space] <=> 2-Hydroxymetronidazole [periplasm]

42. 3-hydroxy S-ibuprofen-glucuronide diffusion extracellular to periplasm
   3-hydroxy S-ibuprofen-glucuronide [extracellular space] <=> 3-hydroxy S-ibuprofen-glucuronide [periplasm]

43. Glucuronate transport in via proton symport (in),3-hydroxy S-ibuprofen-glucuronide, periplasmatic
   3-hydroxy S-ibuprofen-glucuronide [periplasm] + H+ [periplasm] => 3-hydroxy S-ibuprofen-glucuronide [cytosol] + H+ [cytosol]

44. beta-glucuronidase reaction product export,3-hydroxy S-ibuprofen, periplasmatic
   3-hydroxy S-ibuprofen [cytosol] => 3-hydroxy S-ibuprofen [periplasm]

45. 3-hydroxy S-ibuprofen diffusion extracellular to periplasm
   3-hydroxy S-ibuprofen [extracellular space] <=> 3-hydroxy S-ibuprofen [periplasm]

46. beta-glucuronidase reaction product export 3-methoxy-acetaminophen, periplasmatic
   3-methoxy-acetaminophen [cytosol] => 3-methoxy-acetaminophen [periplasm]

47. 3-methoxy-acetaminophen diffusion extracellular to periplasm
   3-methoxy-acetaminophen [extracellular space] <=> 3-methoxy-acetaminophen [periplasm]

48. 3-Hydroxy Carbamazepine Glucuronide diffusion extracellular to periplasm
   3-Hydroxy Carbamazepine Glucuronide [extracellular space] <=> 3-Hydroxy Carbamazepine Glucuronide [periplasm]

49. Glucuronate transport in via proton symport 3-Hydroxy Carbamazepine Glucuronide, periplasmatic
   3-Hydroxy Carbamazepine Glucuronide [periplasm] + H+ [periplasm] => 3-Hydroxy Carbamazepine Glucuronide [cytosol] + H+ [cytosol]

50. beta-glucuronidase reaction product export 3-Hydroxycarbamazepine, periplasmatic
   3-Hydroxycarbamazepine [cytosol] => 3-Hydroxycarbamazepine [periplasm]

51. 3-Hydroxycarbamazepine diffusion extracellular to periplasm
   3-Hydroxycarbamazepine [extracellular space] <=> 3-Hydroxycarbamazepine [periplasm]

52. 3-Hydroxydesloratadine Glucuronide diffusion extracellular to periplasm
   3-Hydroxydesloratadine Glucuronide [extracellular space] <=> 3-Hydroxydesloratadine Glucuronide [periplasm]

53. Glucuronate transport in via proton symport 3-Hydroxydesloratadine Glucuronide, periplasmatic
   3-Hydroxydesloratadine Glucuronide [periplasm] + H+ [periplasm] => 3-Hydroxydesloratadine Glucuronide [cytosol] + H+ [cytosol]

54. beta-glucuronidase reaction product export 3-Hydroxydesloratadine, periplasmatic
   3-Hydroxydesloratadine [cytosol] => 3-Hydroxydesloratadine [periplasm]

55. 3-Hydroxydesloratadine diffusion extracellular to periplasm
   3-Hydroxydesloratadine [extracellular space] <=> 3-Hydroxydesloratadine [periplasm]

56. 3-Hydroxy N-Desethylamiodarone Glucuronide (3-Hydroxy_MDEA_Glc) (M15) diffusion extracellular to periplasm
   3-Hydroxy N-Desethylamiodarone Glucuronide (3-Hydroxy_MDEA_Glc) (M15) [extracellular space] <=> 3-Hydroxy N-Desethylamiodarone Glucuronide (3-Hydroxy_MDEA_Glc) (M15) [periplasm]

57. Glucuronate transport in via proton symport 3-Hydroxy N-Desethylamiodarone Glucuronide (3-Hydroxy_MDEA_Glc) (M15), periplasmatic
   3-Hydroxy N-Desethylamiodarone Glucuronide (3-Hydroxy_MDEA_Glc) (M15) [periplasm] + H+ [periplasm] => 3-Hydroxy N-Desethylamiodarone Glucuronide (3-Hydroxy_MDEA_Glc) (M15) [cytosol] + H+ [cytosol]

58. beta-glucuronidase reaction product export 3-Hydroxy N-Desethylamiodarone (3-Hydroxy_MDEA) (M8), periplasmatic
   3-Hydroxy N-Desethylamiodarone (3-Hydroxy_MDEA) (M8) [cytosol] => 3-Hydroxy N-Desethylamiodarone (3-Hydroxy_MDEA) (M8) [periplasm]

59. 3-Hydroxy N-Desethylamiodarone (3-Hydroxy_MDEA) (M8) diffusion extracellular to periplasm
   3-Hydroxy N-Desethylamiodarone (3-Hydroxy_MDEA) (M8) [extracellular space] <=> 3-Hydroxy N-Desethylamiodarone (3-Hydroxy_MDEA) (M8) [periplasm]

60. 3-Hydroxymorphinan O-Glucuronide diffusion extracellular to periplasm
   3-Hydroxymorphinan O-Glucuronide [extracellular space] <=> 3-Hydroxymorphinan O-Glucuronide [periplasm]

61. Glucuronate transport in via proton symport 3-Hydroxymorphinan O-Glucuronide, periplasmatic
   3-Hydroxymorphinan O-Glucuronide [periplasm] + H+ [periplasm] => 3-Hydroxymorphinan O-Glucuronide [cytosol] + H+ [cytosol]

62. beta-glucuronidase reaction product export 3-Hydroxymorphinan, periplasmatic
   3-Hydroxymorphinan [cytosol] => 3-Hydroxymorphinan [periplasm]

63. 3-Hydroxymorphinan diffusion extracellular to periplasm
   3-Hydroxymorphinan [extracellular space] <=> 3-Hydroxymorphinan [periplasm]

64. 4-Aminobutanoate diffusion extracellular to periplasm
   4-Aminobutanoate [extracellular space] <=> 4-Aminobutanoate [periplasm]

65. 4-aminobutyrate reversible transport in via proton symport, irreversible, periplasmatic
   4-Aminobutanoate [periplasm] + H+ [periplasm] => 4-Aminobutanoate [cytosol] + H+ [cytosol]

66. 4-aminobutyrate/glutamate antiport, periplasmatic
   4-Aminobutanoate [cytosol] + L-glutamate [periplasm] <=> 4-Aminobutanoate [periplasm] + L-glutamate [cytosol]

67. 4-Aminobenzoate diffusion extracellular to periplasm
   4-Aminobenzoate [extracellular space] <=> 4-Aminobenzoate [periplasm]

68. 4-aminobenzoic acid transport via proton symport, periplasmatic
   4-Aminobenzoate [periplasm] + H+ [periplasm] => 4-Aminobenzoate [cytosol] + H+ [cytosol]

69. 4-Dehydroxytempol 1-O-Glucuronide diffusion extracellular to periplasm
   4-Dehydroxytempol 1-O-Glucuronide [extracellular space] <=> 4-Dehydroxytempol 1-O-Glucuronide [periplasm]

70. Glucuronate transport in via proton symport 4-Dehydroxytempol 1-O-Glucuronide, periplasmatic
   4-Dehydroxytempol 1-O-Glucuronide [periplasm] + H+ [periplasm] => 4-Dehydroxytempol 1-O-Glucuronide [cytosol] + H+ [cytosol]

71. beta-glucuronidase reaction product export 4-Dehydroxytempol, periplasmatic
   4-Dehydroxytempol [cytosol] => 4-Dehydroxytempol [periplasm]

72. 4-Dehydroxytempol diffusion extracellular to periplasm
   4-Dehydroxytempol [extracellular space] <=> 4-Dehydroxytempol [periplasm]

73. 4-OH-midazolam-glucuronide diffusion extracellular to periplasm
   4-OH-midazolam-glucuronide [extracellular space] <=> 4-OH-midazolam-glucuronide [periplasm]

74. Glucuronate transport in via proton symport 4-OH-midazolam-glucuronide, periplasmatic
   4-OH-midazolam-glucuronide [periplasm] + H+ [periplasm] => 4-OH-midazolam-glucuronide [cytosol] + H+ [cytosol]

75. beta-glucuronidase reaction product export 4-OH-midazolam, periplasmatic
   4-OH-midazolam [cytosol] => 4-OH-midazolam [periplasm]

76. 4-OH-midazolam diffusion extracellular to periplasm
   4-OH-midazolam [extracellular space] <=> 4-OH-midazolam [periplasm]

77. 4-Hydroxydiclofenac Glucuronide diffusion extracellular to periplasm
   4-Hydroxydiclofenac Glucuronide [extracellular space] <=> 4-Hydroxydiclofenac Glucuronide [periplasm]

78. Glucuronate transport in via proton symport 4-Hydroxydiclofenac Glucuronide, periplasmatic
   4-Hydroxydiclofenac Glucuronide [periplasm] + H+ [periplasm] => 4-Hydroxydiclofenac Glucuronide [cytosol] + H+ [cytosol]

79. beta-glucuronidase reaction product export 4-Hydroxydiclofenac, periplasmatic
   4-Hydroxydiclofenac [cytosol] => 4-Hydroxydiclofenac [periplasm]

80. 4-Hydroxydiclofenac diffusion extracellular to periplasm
   4-Hydroxydiclofenac [extracellular space] <=> 4-Hydroxydiclofenac [periplasm]

81. 4-Hydroxybenzyl Ketoprofen Glucuronide diffusion extracellular to periplasm
   4-Hydroxybenzyl Ketoprofen Glucuronide [extracellular space] <=> 4-Hydroxybenzyl Ketoprofen Glucuronide [periplasm]

82. Glucuronate transport in via proton symport 4-Hydroxybenzyl Ketoprofen Glucuronide, periplasmatic
   4-Hydroxybenzyl Ketoprofen Glucuronide [periplasm] + H+ [periplasm] => 4-Hydroxybenzyl Ketoprofen Glucuronide [cytosol] + H+ [cytosol]

83. beta-glucuronidase reaction product export 4-Hydroxybenzyl Ketoprofen, periplasmatic
   4-Hydroxybenzyl Ketoprofen [cytosol] => 4-Hydroxybenzyl Ketoprofen [periplasm]

84. 4-Hydroxybenzyl Ketoprofen diffusion extracellular to periplasm
   4-Hydroxybenzyl Ketoprofen [extracellular space] <=> 4-Hydroxybenzyl Ketoprofen [periplasm]

85. 4-Hydroxy Levamisole Glucuronide diffusion extracellular to periplasm
   4-Hydroxy Levamisole Glucuronide [extracellular space] <=> 4-Hydroxy Levamisole Glucuronide [periplasm]

86. Glucuronate transport in via proton symport 4-Hydroxy Levamisole Glucuronide, periplasmatic
   4-Hydroxy Levamisole Glucuronide [periplasm] + H+ [periplasm] => 4-Hydroxy Levamisole Glucuronide [cytosol] + H+ [cytosol]

87. beta-glucuronidase reaction product export 4-Hydroxy Levamisole (M1), periplasmatic
   4-Hydroxy Levamisole (M1) [cytosol] => 4-Hydroxy Levamisole (M1) [periplasm]

88. 4-Hydroxy Levamisole (M1) diffusion extracellular to periplasm
   4-Hydroxy Levamisole (M1) [extracellular space] <=> 4-Hydroxy Levamisole (M1) [periplasm]

89. 4-Hydroxymethamphetamine Glucuronide diffusion extracellular to periplasm
   4-Hydroxymethamphetamine Glucuronide [extracellular space] <=> 4-Hydroxymethamphetamine Glucuronide [periplasm]

90. Glucuronate transport in via proton symport 4-Hydroxymethamphetamine Glucuronide, periplasmatic
   4-Hydroxymethamphetamine Glucuronide [periplasm] + H+ [periplasm] => 4-Hydroxymethamphetamine Glucuronide [cytosol] + H+ [cytosol]

91. beta-glucuronidase reaction product export 4-Hydroxymethamphetamine, periplasmatic
   4-Hydroxymethamphetamine [cytosol] => 4-Hydroxymethamphetamine [periplasm]

92. 4-Hydroxymethamphetamine diffusion extracellular to periplasm
   4-Hydroxymethamphetamine [extracellular space] <=> 4-Hydroxymethamphetamine [periplasm]

93. 4-Hydroxypropranolol Glucuronide diffusion extracellular to periplasm
   4-Hydroxypropranolol Glucuronide [extracellular space] <=> 4-Hydroxypropranolol Glucuronide [periplasm]

94. Glucuronate transport in via proton symport 4-Hydroxypropranolol Glucuronide, periplasmatic
   4-Hydroxypropranolol Glucuronide [periplasm] + H+ [periplasm] => 4-Hydroxypropranolol Glucuronide [cytosol] + H+ [cytosol]

95. beta-glucuronidase reaction product export 4-Hydroxypropanolol, periplasmatic
   4-Hydroxypropanolol [cytosol] => 4-Hydroxypropanolol [periplasm]

96. 4-Hydroxypropanolol diffusion extracellular to periplasm
   4-Hydroxypropanolol [extracellular space] <=> 4-Hydroxypropanolol [periplasm]

97. 4-Hydroxy Triazolam Glucuronide diffusion extracellular to periplasm
   4-Hydroxy Triazolam Glucuronide [extracellular space] <=> 4-Hydroxy Triazolam Glucuronide [periplasm]

98. Glucuronate transport in via proton symport 4-Hydroxy Triazolam Glucuronide, periplasmatic
   4-Hydroxy Triazolam Glucuronide [periplasm] + H+ [periplasm] => 4-Hydroxy Triazolam Glucuronide [cytosol] + H+ [cytosol]

99. beta-glucuronidase reaction product export 4-Hydroxytriazolam, periplasmatic
   4-Hydroxytriazolam [cytosol] => 4-Hydroxytriazolam [periplasm]

100. 4-Hydroxytriazolam diffusion extracellular to periplasm
   4-Hydroxytriazolam [extracellular space] <=> 4-Hydroxytriazolam [periplasm]

101. 4-Hydroxyvoriconazole Glucuronide diffusion extracellular to periplasm
   4-Hydroxyvoriconazole Glucuronide [extracellular space] <=> 4-Hydroxyvoriconazole Glucuronide [periplasm]

102. Glucuronate transport in via proton symport 4-Hydroxyvoriconazole Glucuronide, periplasmatic
   4-Hydroxyvoriconazole Glucuronide [periplasm] + H+ [periplasm] => 4-Hydroxyvoriconazole Glucuronide [cytosol] + H+ [cytosol]

103. beta-glucuronidase reaction product export 4-Hydroxyvoriconazole, periplasmatic
   4-Hydroxyvoriconazole [cytosol] => 4-Hydroxyvoriconazole [periplasm]

104. 4-Hydroxyvoriconazole diffusion extracellular to periplasm
   4-Hydroxyvoriconazole [extracellular space] <=> 4-Hydroxyvoriconazole [periplasm]

105. 5-aminosalicylic acid (Mesalamine) diffusion extracellular to periplasm
   5-Aminosalicylic Acid (Mesalamine) [extracellular space] <=> 5-Aminosalicylic Acid (Mesalamine) [periplasm]

106. 5-aminosalicylic acid permease, periplasmatic
   5-Aminosalicylic Acid (Mesalamine) [periplasm] <=> 5-Aminosalicylic Acid (Mesalamine) [cytosol]

107. 5-Fluorouracil diffusion extracellular to periplasm
   5-Fluorouracil [extracellular space] <=> 5-Fluorouracil [periplasm]

108. 5-Fluorouracil transport via Faciliated Diffusion, periplasmatic
   5-Fluorouracil [periplasm] <=> 5-Fluorouracil [cytosol]

109. 5-Methyltetrahydrofolate diffusion extracellular to periplasm
   5-Methyltetrahydrofolate [extracellular space] <=> 5-Methyltetrahydrofolate [periplasm]

110. 5-hydroxy-fluvastatin-glucuronide diffusion extracellular to periplasm
   5-hydroxy-fluvastatin-glucuronide [extracellular space] <=> 5-hydroxy-fluvastatin-glucuronide [periplasm]

111. Glucuronate transport in via proton symport 5-hydroxy-fluvastatin-glucuronide, periplasmatic
   5-hydroxy-fluvastatin-glucuronide [periplasm] + H+ [periplasm] => 5-hydroxy-fluvastatin-glucuronide [cytosol] + H+ [cytosol]

112. beta-glucuronidase reaction product export 5-hydroxy-fluvastatin, periplasmatic
   5-hydroxy-fluvastatin [cytosol] => 5-hydroxy-fluvastatin [periplasm]

113. 5-hydroxy-fluvastatin diffusion extracellular to periplasm
   5-hydroxy-fluvastatin [extracellular space] <=> 5-hydroxy-fluvastatin [periplasm]

114. 5-Hydroxy-Sulfapyridine-O-Glucuronide diffusion extracellular to periplasm
   5-Hydroxy-Sulfapyridine-O-Glucuronide [extracellular space] <=> 5-Hydroxy-Sulfapyridine-O-Glucuronide [periplasm]

115. Glucuronate transport in via proton symport 5-Hydroxy-Sulfapyridine-O-Glucuronide, periplasmatic
   5-Hydroxy-Sulfapyridine-O-Glucuronide [periplasm] + H+ [periplasm] => 5-Hydroxy-Sulfapyridine-O-Glucuronide [cytosol] + H+ [cytosol]

116. beta-glucuronidase reaction product export 5-Hydroxy-Sulfapyridine, periplasmatic
   5-Hydroxy-Sulfapyridine [cytosol] => 5-Hydroxy-Sulfapyridine [periplasm]

117. 5-Hydroxy-Sulfapyridine diffusion extracellular to periplasm
   5-Hydroxy-Sulfapyridine [extracellular space] <=> 5-Hydroxy-Sulfapyridine [periplasm]

118. 6-beta-OH-gliclazide-glucuronide diffusion extracellular to periplasm
   6-beta-OH-gliclazide-glucuronide [extracellular space] <=> 6-beta-OH-gliclazide-glucuronide [periplasm]

119. Glucuronate transport in via proton symport 6-beta-OH-gliclazide-glucuronide, periplasmatic
   6-beta-OH-gliclazide-glucuronide [periplasm] + H+ [periplasm] => 6-beta-OH-gliclazide-glucuronide [cytosol] + H+ [cytosol]

120. beta-glucuronidase reaction product export 6-beta-OH-gliclazide, periplasmatic
   6-beta-OH-gliclazide [cytosol] => 6-beta-OH-gliclazide [periplasm]

121. 6-beta-OH-gliclazide diffusion extracellular to periplasm
   6-beta-OH-gliclazide [extracellular space] <=> 6-beta-OH-gliclazide [periplasm]

122. 6-hydroxy-fluvastatin-glucuronide diffusion extracellular to periplasm
   6-hydroxy-fluvastatin-glucuronide [extracellular space] <=> 6-hydroxy-fluvastatin-glucuronide [periplasm]

123. Glucuronate transport in via proton symport 6-hydroxy-fluvastatin-glucuronide, periplasmatic
   6-hydroxy-fluvastatin-glucuronide [periplasm] + H+ [periplasm] => 6-hydroxy-fluvastatin-glucuronide [cytosol] + H+ [cytosol]

124. beta-glucuronidase reaction product export 6-hydroxy-fluvastatin, periplasmatic
   6-hydroxy-fluvastatin [cytosol] => 6-hydroxy-fluvastatin [periplasm]

125. 6-hydroxy-fluvastatin diffusion extracellular to periplasm
   6-hydroxy-fluvastatin [extracellular space] <=> 6-hydroxy-fluvastatin [periplasm]

126. 7-Aminoclonazepam diffusion extracellular to periplasm
   7-Aminoclonazepam [extracellular space] <=> 7-Aminoclonazepam [periplasm]

127. 7-beta-OH-gliclazide-glucuronide diffusion extracellular to periplasm
   7-beta-OH-gliclazide-glucuronide [extracellular space] <=> 7-beta-OH-gliclazide-glucuronide [periplasm]

128. Glucuronate transport in via proton symport (in),7-beta-OH-gliclazide-glucuronide, periplasmatic
   7-beta-OH-gliclazide-glucuronide [periplasm] + H+ [periplasm] => 7-beta-OH-gliclazide-glucuronide [cytosol] + H+ [cytosol]

129. beta-glucuronidase reaction product export,7-beta-OH-gliclazide, periplasmatic
   7-beta-OH-gliclazide [cytosol] => 7-beta-OH-gliclazide [periplasm]

130. 7-beta-OH-gliclazide diffusion extracellular to periplasm
   7-beta-OH-gliclazide [extracellular space] <=> 7-beta-OH-gliclazide [periplasm]

131. 7-Dehydrochenodeoxycholate diffusion extracellular to periplasm
   7-Dehydrochenodeoxycholate [extracellular space] <=> 7-Dehydrochenodeoxycholate [periplasm]

132. 3alpha,12alpha-Dihydroxy-7-oxo-5beta-cholanate diffusion extracellular to periplasm
   3alpha,12alpha-Dihydroxy-7-oxo-5beta-cholanate [extracellular space] <=> 3alpha,12alpha-Dihydroxy-7-oxo-5beta-cholanate [periplasm]

133. Bile acid transport, 7-Dehydrocholate, periplasmatic
   3alpha,12alpha-Dihydroxy-7-oxo-5beta-cholanate [periplasm] + H+ [periplasm] <=> 3alpha,12alpha-Dihydroxy-7-oxo-5beta-cholanate [cytosol] + H+ [cytosol]

134. 7-hydroxy-Efavirenz Glucuronide diffusion extracellular to periplasm
   7-hydroxy-Efavirenz Glucuronide [extracellular space] <=> 7-hydroxy-Efavirenz Glucuronide [periplasm]

135. Glucuronate transport in via proton symport 7-hydroxy-Efavirenz Glucuronide, periplasmatic
   7-hydroxy-Efavirenz Glucuronide [periplasm] + H+ [periplasm] => 7-hydroxy-Efavirenz Glucuronide [cytosol] + H+ [cytosol]

136. beta-glucuronidase reaction product export 7-hydroxy-Efavirenz, periplasmatic
   7-hydroxy-Efavirenz [cytosol] => 7-hydroxy-Efavirenz [periplasm]

137. 7-hydroxy-Efavirenz diffusion extracellular to periplasm
   7-hydroxy-Efavirenz [extracellular space] <=> 7-hydroxy-Efavirenz [periplasm]

138. 8,14-Dihydroxyefavirenz Glucuronide diffusion extracellular to periplasm
   8,14-Dihydroxyefavirenz Glucuronide [extracellular space] <=> 8,14-Dihydroxyefavirenz Glucuronide [periplasm]

139. Glucuronate transport in via proton symport 8 14-Dihydroxyefavirenz Glucuronide, periplasmatic
   8,14-Dihydroxyefavirenz Glucuronide [periplasm] + H+ [periplasm] => 8,14-Dihydroxyefavirenz Glucuronide [cytosol] + H+ [cytosol]

140. beta-glucuronidase reaction product export 8 14-Dihydroxyefavirenz, periplasmatic
   8,14-Dihydroxyefavirenz [cytosol] => 8,14-Dihydroxyefavirenz [periplasm]

141. 8,14-Dihydroxyefavirenz diffusion extracellular to periplasm
   8,14-Dihydroxyefavirenz [extracellular space] <=> 8,14-Dihydroxyefavirenz [periplasm]

142. 8-hydroxy-Efavirenz Glucuronide diffusion extracellular to periplasm
   8-hydroxy-Efavirenz Glucuronide [extracellular space] <=> 8-hydroxy-Efavirenz Glucuronide [periplasm]

143. Glucuronate transport in via proton symport 8-hydroxy-Efavirenz Glucuronide, periplasmatic
   8-hydroxy-Efavirenz Glucuronide [periplasm] + H+ [periplasm] => 8-hydroxy-Efavirenz Glucuronide [cytosol] + H+ [cytosol]

144. beta-glucuronidase reaction product export 8-hydroxy-Efavirenz, periplasmatic
   8-hydroxy-Efavirenz [cytosol] => 8-hydroxy-Efavirenz [periplasm]

145. 8-hydroxy-Efavirenz diffusion extracellular to periplasm
   8-hydroxy-Efavirenz [extracellular space] <=> 8-hydroxy-Efavirenz [periplasm]

146. N-Acetyl-5-Aminosalicylic Acid permease, periplasmatic
   N-Acetyl-5-Aminosalicylic Acid [cytosol] <=> N-Acetyl-5-Aminosalicylic Acid [periplasm]

147. N-Acetyl-5-Aminosalicylic Acid diffusion extracellular to periplasm
   N-Acetyl-5-Aminosalicylic Acid [extracellular space] <=> N-Acetyl-5-Aminosalicylic Acid [periplasm]

148. acetaldehyde diffusion extracellular to periplasm
   Acetaldehyde [extracellular space] <=> Acetaldehyde [periplasm]

149. Acetaldehyde Reversible Transport, periplasmatic
   Acetaldehyde [periplasm] <=> Acetaldehyde [cytosol]

150. N-acetyl-D-glucosamine diffusion extracellular to periplasm
   N-acetyl-D-glucosamine [extracellular space] <=> N-acetyl-D-glucosamine [periplasm]

151. N-Acetyl-D-glucosamine transport via PEP:Pyr PTS, periplasmatic
   N-acetyl-D-glucosamine [periplasm] + Phosphoenolpyruvate [cytosol] => N-acetyl-D-glucosamine 6-phosphate(2-) [cytosol] + Pyruvate [cytosol]

152. N-Acetylisoniazid permease, periplasmatic
   N-Acetylisoniazid [cytosol] <=> N-Acetylisoniazid [periplasm]

153. N-Acetylisoniazid diffusion extracellular to periplasm
   N-Acetylisoniazid [extracellular space] <=> N-Acetylisoniazid [periplasm]

154. Acetaminophen glucuronide diffusion extracellular to periplasm
   Acetaminophen glucuronide [extracellular space] <=> Acetaminophen glucuronide [periplasm]

155. Glucuronate transport in via proton symport Acetaminophen glucuronide, periplasmatic
   Acetaminophen glucuronide [periplasm] + H+ [periplasm] => Acetaminophen glucuronide [cytosol] + H+ [cytosol]

156. Acetaminophen Glucuronide diffusion extracellular to periplasm
   Acetaminophen Glucuronide [extracellular space] <=> Acetaminophen Glucuronide [periplasm]

157. Glucuronate transport in via proton symport Acetaminophen Glucuronide, periplasmatic
   Acetaminophen Glucuronide [periplasm] + H+ [periplasm] => Acetaminophen Glucuronide [cytosol] + H+ [cytosol]

158. beta-glucuronidase reaction product export Acetaminophen, periplasmatic
   acetaminophen/ paracetamol [cytosol] => acetaminophen/ paracetamol [periplasm]

159. acetaminophen/ paracetamol diffusion extracellular to periplasm
   acetaminophen/ paracetamol [extracellular space] <=> acetaminophen/ paracetamol [periplasm]

160. Acetyl 4-Aminobenzoylglycine Glucuronide diffusion extracellular to periplasm
   Acetyl 4-Aminobenzoylglycine Glucuronide [extracellular space] <=> Acetyl 4-Aminobenzoylglycine Glucuronide [periplasm]

161. Glucuronate transport in via proton symport Acetyl 4-Aminobenzoylglycine Glucuronide, periplasmatic
   Acetyl 4-Aminobenzoylglycine Glucuronide [periplasm] + H+ [periplasm] => Acetyl 4-Aminobenzoylglycine Glucuronide [cytosol] + H+ [cytosol]

162. beta-glucuronidase reaction product export Acetyl 4-Aminobenzoylglycine, periplasmatic
   Acetyl 4-Aminobenzoylglycine [cytosol] => Acetyl 4-Aminobenzoylglycine [periplasm]

163. Acetyl 4-Aminobenzoylglycine diffusion extracellular to periplasm
   Acetyl 4-Aminobenzoylglycine [extracellular space] <=> Acetyl 4-Aminobenzoylglycine [periplasm]

164. acetate diffusion extracellular to periplasm
   Acetate [extracellular space] <=> Acetate [periplasm]

165. acetate transporter, periplasmatic
   Acetate [periplasm] <=> Acetate [cytosol]

166. Adenosine diffusion extracellular to periplasm
   Adenosine [extracellular space] <=> Adenosine [periplasm]

167. Adenosine Transport Cnt3, periplasmatic
   Adenosine [periplasm] + H+ [periplasm] <=> Adenosine [cytosol] + H+ [cytosol]

168. Adenosylcobalamin diffusion extracellular to periplasm
   Adenosylcobalamin [extracellular space] <=> Adenosylcobalamin [periplasm]

169. Adenosylcobalamin transport via ABC system, periplasmatic
   Adenosylcobalamin [periplasm] + ATP [cytosol] + H2O [cytosol] => Adenosylcobalamin [cytosol] + ADP [cytosol] + H+ [cytosol] + phosphate [cytosol]

170. Release of B12 by SIMPle Diffusion, periplasmatic
   Adenosylcobalamin [cytosol] => Adenosylcobalamin [periplasm]

171. 2-Oxoglutarate diffusion extracellular to periplasm
   2-Oxoglutarate [extracellular space] <=> 2-Oxoglutarate [periplasm]

172. 2-oxoglutarate reversible transport via symport, periplasmatic
   2-Oxoglutarate [periplasm] + H+ [periplasm] <=> 2-Oxoglutarate [cytosol] + H+ [cytosol]

173. L-alanyl-L-aspartate diffusion extracellular to periplasm
   L-alanyl-L-aspartate [extracellular space] <=> L-alanyl-L-aspartate [periplasm]

174. L-alanyl-L-aspartate transport via ABC system, periplasmatic
   L-alanyl-L-aspartate [periplasm] + ATP [cytosol] + H2O [cytosol] => ADP [cytosol] + L-alanyl-L-aspartate [cytosol] + H+ [cytosol] + phosphate [cytosol]

175. L-alanyl-L-glutamine diffusion extracellular to periplasm
   L-alanyl-L-glutamine [extracellular space] <=> L-alanyl-L-glutamine [periplasm]

176. L-alanyl-L-glutamine transport via ABC system, periplasmatic
   L-alanyl-L-glutamine [periplasm] + ATP [cytosol] + H2O [cytosol] => ADP [cytosol] + L-alanyl-L-glutamine [cytosol] + H+ [cytosol] + phosphate [cytosol]

177. L-alanyl-L-glutamate diffusion extracellular to periplasm
   L-alanyl-L-glutamate [extracellular space] <=> L-alanyl-L-glutamate [periplasm]

178. L-alanyl-L-glutamate transport via ABC system, periplasmatic
   L-alanyl-L-glutamate [periplasm] + ATP [cytosol] + H2O [cytosol] => ADP [cytosol] + L-alanyl-L-glutamate [cytosol] + H+ [cytosol] + phosphate [cytosol]

179. L-alanylglycine diffusion extracellular to periplasm
   L-alanylglycine [extracellular space] <=> L-alanylglycine [periplasm]

180. L-alanylglycine transport via ABC system, periplasmatic
   L-alanylglycine [periplasm] + ATP [cytosol] + H2O [cytosol] => ADP [cytosol] + L-alanylglycine [cytosol] + H+ [cytosol] + phosphate [cytosol]

181. L-alanyl-L-histidine diffusion extracellular to periplasm
   L-alanyl-L-histidine [extracellular space] <=> L-alanyl-L-histidine [periplasm]

182. L-alanyl-L-histidine transport via ABC system, periplasmatic
   L-alanyl-L-histidine [periplasm] + ATP [cytosol] + H2O [cytosol] => ADP [cytosol] + L-alanyl-L-histidine [cytosol] + H+ [cytosol] + phosphate [cytosol]

183. L-alanyl-L-leucine diffusion extracellular to periplasm
   L-alanyl-L-leucine [extracellular space] <=> L-alanyl-L-leucine [periplasm]

184. L-alanyl-L-leucine transport via ABC system, periplasmatic
   L-alanyl-L-leucine [periplasm] + ATP [cytosol] + H2O [cytosol] => ADP [cytosol] + L-alanyl-L-leucine [cytosol] + H+ [cytosol] + phosphate [cytosol]

185. L-alanyl-L-threonine diffusion extracellular to periplasm
   L-alanyl-L-threonine [extracellular space] <=> L-alanyl-L-threonine [periplasm]

186. L-alanyl-L-threonine transport via ABC system, periplasmatic
   L-alanyl-L-threonine [periplasm] + ATP [cytosol] + H2O [cytosol] => ADP [cytosol] + L-alanyl-L-threonine [cytosol] + H+ [cytosol] + phosphate [cytosol]

187. D-alanine diffusion extracellular to periplasm
   D-alanine [extracellular space] <=> D-alanine [periplasm]

188. D-alanine transport in via proton symport (periplasm)
   D-alanine [periplasm] + H+ [periplasm] => D-alanine [cytosol] + H+ [cytosol]

189. L-alanine diffusion extracellular to periplasm
   L-alanine [extracellular space] <=> L-alanine [periplasm]

190. L-Alanine Reversible Transport via Proton Symport, periplasmatic
   L-alanine [periplasm] + H+ [periplasm] <=> L-alanine [cytosol] + H+ [cytosol]

191. Allantoin diffusion extracellular to periplasm
   Allantoin [extracellular space] <=> Allantoin [periplasm]

192. Allatoin transport in via proton symport, periplasmatic
   Allantoin [periplasm] + H+ [periplasm] <=> Allantoin [cytosol] + H+ [cytosol]

193. 4-Hydroxyalprazolam Glucuronide diffusion extracellular to periplasm
   4-Hydroxyalprazolam Glucuronide [extracellular space] <=> 4-Hydroxyalprazolam Glucuronide [periplasm]

194. Glucuronate transport in via proton symport 4-Hydroxyalprazolam Glucuronide, periplasmatic
   4-Hydroxyalprazolam Glucuronide [periplasm] + H+ [periplasm] => 4-Hydroxyalprazolam Glucuronide [cytosol] + H+ [cytosol]

195. beta-glucuronidase reaction product export 4-Hydroxyalprazolam, periplasmatic
   4-Hydroxyalprazolam [cytosol] => 4-Hydroxyalprazolam [periplasm]

196. 4-Hydroxyalprazolam diffusion extracellular to periplasm
   4-Hydroxyalprazolam [extracellular space] <=> 4-Hydroxyalprazolam [periplasm]

197. Alpha-Hydroxyalprazolam Glucuronide diffusion extracellular to periplasm
   Alpha-Hydroxyalprazolam Glucuronide [extracellular space] <=> Alpha-Hydroxyalprazolam Glucuronide [periplasm]

198. Glucuronate transport in via proton symport Alpha-Hydroxyalprazolam Glucuronide, periplasmatic
   Alpha-Hydroxyalprazolam Glucuronide [periplasm] + H+ [periplasm] => Alpha-Hydroxyalprazolam Glucuronide [cytosol] + H+ [cytosol]

199. beta-glucuronidase reaction product export Alpha-Hydroxyalprazolam, periplasmatic
   Alpha-Hydroxyalprazolam [cytosol] => Alpha-Hydroxyalprazolam [periplasm]

200. Alpha-Hydroxyalprazolam diffusion extracellular to periplasm
   Alpha-Hydroxyalprazolam [extracellular space] <=> Alpha-Hydroxyalprazolam [periplasm]

201. Desmethylalfentanil Glucuronide (AM14 Glucuronide) diffusion extracellular to periplasm
   Desmethylalfentanil Glucuronide (AM14 Glucuronide) [extracellular space] <=> Desmethylalfentanil Glucuronide (AM14 Glucuronide) [periplasm]

202. Glucuronate transport in via proton symport Desmethylalfentanil Glucuronide (AM14 Glucuronide), periplasmatic
   Desmethylalfentanil Glucuronide (AM14 Glucuronide) [periplasm] + H+ [periplasm] => Desmethylalfentanil Glucuronide (AM14 Glucuronide) [cytosol] + H+ [cytosol]

203. beta-glucuronidase reaction product export Desmethylalfentanil (AM14), periplasmatic
   Desmethylalfentanil (AM14) [cytosol] => Desmethylalfentanil (AM14) [periplasm]

204. Desmethylalfentanil (AM14) diffusion extracellular to periplasm
   Desmethylalfentanil (AM14) [extracellular space] <=> Desmethylalfentanil (AM14) [periplasm]

205. beta-glucuronidase reaction product export AM1c (cyclosporine), periplasmatic
   AM1c (cyclosporine) [cytosol] => AM1c (cyclosporine) [periplasm]

206. AM1c (cyclosporine) diffusion extracellular to periplasm
   AM1c (cyclosporine) [extracellular space] <=> AM1c (cyclosporine) [periplasm]

207. AM1c-glucuronide (cyclosporine) diffusion extracellular to periplasm
   AM1c-glucuronide (cyclosporine) [extracellular space] <=> AM1c-glucuronide (cyclosporine) [periplasm]

208. Glucuronate transport in via proton symport AM1c-glucuronide (cyclosporine), periplasmatic
   AM1c-glucuronide (cyclosporine) [periplasm] + H+ [periplasm] => AM1c-glucuronide (cyclosporine) [cytosol] + H+ [cytosol]

Subsystem: Transport, periplasmatic